One subsystem of HNC47_without_fbc (Kange2014/dGSMEF), a genome-scale metabolic model of an organism or community that the file does not name: 118 reactions and 78 genes.
The model file names no subsystems; reactions are grouped by the subsystem or pathway that their identifiers have in BiGG, VMH, KEGG or MetaCyc, so a group may be only a fragment of its pathway.

reaction | equation | compartment | EC | gene rule | PMID
Silver transport out via proton antiport | H+ [extracellular space] + Silver [cytosol] → Silver [extracellular space] + H+ [cytosol] | several | - | HNC47_00540 and HNC47_00541 and HNC47_00542 and HNC47_00543 | -
Aerobactin reductase | Flavin adenine dinucleotide reduced + 2 Aerobactin → 2 Aerobactin minus Fe3 + Flavin adenine dinucleotide oxidized + 2 Fe2+ + 2 H+ | cytosol | - | - | -
Aerobactin secretion (to periplasm) | H+ [periplasm] + Aerobactin minus Fe3 [cytosol] → H+ [cytosol] + Aerobactin minus Fe3 [periplasm] | several | - | - | -
Iron (Fe+2) transport out via proton antiport (periplasm) | Fe2+ [cytosol] + H+ [periplasm] → H+ [cytosol] + Fe2+ [periplasm] | several | - | HNC47_03891 | -
Iron (II) transport via ABC system (periplasm) | Fe2+ [periplasm] + ATP [cytosol] + H2O [cytosol] → Fe2+ [cytosol] + ADP [cytosol] + H+ [cytosol] + Phosphate [cytosol] | several | - | HNC47_03316 | -
Iron (II) transport in via proton symport (periplasm) | Fe2+ [periplasm] + H+ [periplasm] → H+ [cytosol] + Fe2+ [cytosol] | several | - | HNC47_02324 | -
Iron (+2) transport in via permease (no H+) | Fe2+ [periplasm] → Fe2+ [cytosol] | several | - | HNC47_02943 | -
Ferroxidase | O2 + 4 Fe2+ + 4 H+ → 2 H2O + 4 Fe3+ | periplasm | 1.16.3.1 | HNC47_00128 | -
Iron (III) transport via ABC system (periplasm to cytoplasm) | ATP [cytosol] + Fe3+ [periplasm] + H2O [cytosol] → H+ [cytosol] + ADP [cytosol] + Fe3+ [cytosol] + Phosphate [cytosol] | several | 3.6.3.30 | - | -
Aerobactin reductase | Reduced FMN + 2 Aerobactin → 2 Aerobactin minus Fe3 + 2 H+ + 2 Fe2+ + FMN | cytosol | - | - | -
Aerobactin reductase | Reduced riboflavin + 2 Aerobactin → 2 Aerobactin minus Fe3 + 2 H+ + 2 Fe2+ + Riboflavin | cytosol | - | - | -
Aerobactin Fe-loading reaction (spontaneous) | Aerobactin minus Fe3 + Fe3+ → Aerobactin | extracellular space | - | none (spontaneous) | -
Calcium (Ca+2) transport out via proton antiport (periplasm) | Calcium [cytosol] + H+ [periplasm] → Calcium [periplasm] + H+ [cytosol] | several | - | HNC47_01205 | -
Calcium / sodium antiporter (1:1) | Sodium [periplasm] + Calcium [cytosol] ⇌ Calcium [periplasm] + Sodium [cytosol] | several | - | HNC47_03103 | -
Chloride transport out via proton antiport (2:1) (periplasm) | 2 Chloride [periplasm] + H+ [cytosol] → 2 Chloride [cytosol] + H+ [periplasm] | several | - | HNC47_00160 or HNC47_01573 | -
Coprogen(Fe(III)) reductase | 2 Coprogen + Flavin adenine dinucleotide reduced → 2 H+ + 2 Fe2+ + 2 Coprogen unloaded (no Fe(III)) + Flavin adenine dinucleotide oxidized | cytosol | - | - | -
Coprogen unloaded secretion | Coprogen unloaded (no Fe(III)) [cytosol] + H+ [periplasm] → Coprogen unloaded (no Fe(III)) [periplasm] + H+ [cytosol] | several | - | - | -
Coprogen unloaded secretion (extracellular) | H+ [periplasm] + Coprogen unloaded (no Fe(III)) [periplasm] → Coprogen unloaded (no Fe(III)) [extracellular space] + H+ [cytosol] | several | - | - | -
Coprogen Fe-loading reaction (spontaneaous) | Fe3+ + Coprogen unloaded (no Fe(III)) → Coprogen | extracellular space | - | none (spontaneous) | -
Coprogen(Fe(III)) reductase | 2 Coprogen + Reduced FMN → 2 H+ + 2 Fe2+ + FMN + 2 Coprogen unloaded (no Fe(III)) | cytosol | - | - | -
Coprogen(Fe(III)) reductase | Reduced riboflavin + 2 Coprogen → 2 H+ + 2 Fe2+ + Riboflavin + 2 Coprogen unloaded (no Fe(III)) | cytosol | - | - | -
Copper (Cu +1) ABC transporter (periplasm) | ATP [cytosol] + Cu+ [cytosol] + H2O [cytosol] → H+ [cytosol] + Cu+ [periplasm] + ADP [cytosol] + Phosphate [cytosol] | several | 3.6.3.54 | HNC47_00460 | -
Cuprous Oxidase (Cu+1) | O2 + 4 Cu+ + 4 H+ → 4 Cu2+ + 2 H2O | periplasm | 1.16.3 | HNC47_00128 | -
Copper transport in via permease (no H+) | Cu2+ [periplasm] → Cu2+ [cytosol] | several | - | HNC47_02943 | -
Copper (Cu+2) ABC transporter (periplasm) | ATP [cytosol] + Cu2+ [cytosol] + H2O [cytosol] → Cu2+ [periplasm] + Phosphate [cytosol] + ADP [cytosol] + H+ [cytosol] | several | 3.6.3, 3.6.3.4 | HNC47_03376 | -
Cyanide sulfurtransferase (periplasmic) | Thiosulfate + Hydrogen cyanide → Thiocyanate + Sulfite + H+ | periplasm | 2.8.1.1 | HNC47_01306 | -
FMNH2-dependent monooxygenase | Reduced FMN + Isethionic acid + O2 → Glycolaldehyde + H+ + FMN + Sulfite + H2O | cytosol | 1.14.14.5 | HNC47_00938 | -
FMNH2-dependent monooxygenase (methanesulfonate) | Methanesulfonate + O2 + Reduced FMN → Formaldehyde + H+ + H2O + FMN + Sulfite | cytosol | 1.14.14.34, 1.14.14.5, 1.14.14. | HNC47_00938 | -
FMNH2-dependent monooxygenase (ethanesulfonate) | Ethanesulfonate + O2 + Reduced FMN → H2O + H+ + Acetaldehyde + Sulfite + FMN | cytosol | - | HNC47_00938 | -
FMNH2-dependent monooxygenase (butanesulfonate) | O2 + Reduced FMN + Butanesulfonate → H2O + H+ + Butanal + FMN + Sulfite | cytosol | 1.14.14.5 | HNC47_00938 | -
FMNH2-dependent monooxygenase (sulfoacetate) | Reduced FMN + Sulfoacetate + O2 → H+ + Glyoxylate + FMN + Sulfite + H2O | cytosol | - | HNC47_00938 | -
Iron transport from ferric-dicitrate via ABC system (periplasm) | Fe(III)dicitrate [periplasm] + ATP [cytosol] + H2O [cytosol] → 2 Citrate [cytosol] + H+ [cytosol] + ADP [cytosol] + Fe3+ [cytosol] + Phosphate [cytosol] | several | - | HNC47_04287 and HNC47_04286 and HNC47_04285 and HNC47_04284 | -
Ferric 2,3-dihydroxybenzoylserine transport via ABC system (periplasm) | ATP [cytosol] + Ferric 2,3-dihydroxybenzoylserine [periplasm] + H2O [cytosol] → H+ [cytosol] + Ferric 2,3-dihydroxybenzoylserine [cytosol] + ADP [cytosol] + Phosphate [cytosol] | several | - | HNC47_00567 and HNC47_00563 and HNC47_00565 and HNC47_00564 | -
Release of Fe(III) from ferric 2,3-dihydroxybenzoylserine | Ferric 2,3-dihydroxybenzoylserine → Fe3+ + 2,3-dihydroxybenzoylserine | cytosol | - | - | -
Ferric-dicitrate transport via ABC system (periplasm) | ATP [cytosol] + Fe(III)hydroxamate [periplasm] + H2O [cytosol] → H+ [cytosol] + ADP [cytosol] + Fe(III)hydroxamate [cytosol] + Phosphate [cytosol] | several | - | HNC47_00158 and HNC47_00156 and HNC47_00157 | -
Fe(III)hydroxamate reductase | Flavin adenine dinucleotide reduced + 2 Fe(III)hydroxamate → 2 H+ + 2 Fe2+ + 2 Fe(III)hydoxamate, unloaded + Flavin adenine dinucleotide oxidized | cytosol | - | - | -
Fe(III)hydroxamate unloaded secretion | H+ [periplasm] + Fe(III)hydoxamate, unloaded [cytosol] → Fe(III)hydoxamate, unloaded [periplasm] + H+ [cytosol] | several | - | - | -
Fe(III)hydroxamate unloaded secretion (extracellular) | Fe(III)hydoxamate, unloaded [periplasm] + H+ [periplasm] → H+ [cytosol] + Fe(III)hydoxamate, unloaded [extracellular space] | several | - | - | -
Fe(III) hydroxamate Fe-loading reaction (spontaneaous) | Fe(III)hydoxamate, unloaded + Fe3+ → Fe(III)hydroxamate | extracellular space | - | none (spontaneous) | -
Fe(III)hydroxamate reductase | Reduced FMN + 2 Fe(III)hydroxamate → 2 H+ + 2 Fe2+ + 2 Fe(III)hydoxamate, unloaded + FMN | cytosol | - | - | -
Fe(III)hydroxamate reductase | Reduced riboflavin + 2 Fe(III)hydroxamate → 2 H+ + 2 Fe2+ + 2 Fe(III)hydoxamate, unloaded + Riboflavin | cytosol | - | - | -
Ferrichrome transport via ABC system (periplasm) | ATP [cytosol] + Ferrichrome [periplasm] + H2O [cytosol] → Ferrichrome [cytosol] + ADP [cytosol] + H+ [cytosol] + Phosphate [cytosol] | several | 3.6.3.34 | HNC47_00158 and HNC47_00156 and HNC47_00157 | -
Ferrichrome reductase | Flavin adenine dinucleotide reduced + 2 Ferrichrome → 2 Ferrichrome minus Fe(III) + 2 H+ + 2 Fe2+ + Flavin adenine dinucleotide oxidized | cytosol | - | - | -
Ferrichrome (minus Fe) secretion (to periplasm) | Ferrichrome minus Fe(III) [cytosol] + H+ [periplasm] → Ferrichrome minus Fe(III) [periplasm] + H+ [cytosol] | several | - | - | -
Ferrichrome (minus Fe) secretion (to extracellular) | Ferrichrome minus Fe(III) [periplasm] + H+ [periplasm] → H+ [cytosol] + Ferrichrome minus Fe(III) [extracellular space] | several | - | - | -
Ferrichrome Fe(III)-loading reaction (spontaneous) | Ferrichrome minus Fe(III) + Fe3+ → Ferrichrome | extracellular space | - | none (spontaneous) | -
Ferrichrome reductase | 2 Ferrichrome + Reduced FMN → 2 Ferrichrome minus Fe(III) + 2 H+ + 2 Fe2+ + FMN | cytosol | - | - | -
Ferrichrome reductase | Reduced riboflavin + 2 Ferrichrome → 2 H+ + 2 Fe2+ + Riboflavin + 2 Ferrichrome minus Fe(III) | cytosol | - | - | -
Fe-enterobactin transport via ABC system (periplasm) | ATP [cytosol] + Fe-enterobactin [periplasm] + H2O [cytosol] → Fe-enterobactin [cytosol] + H+ [cytosol] + ADP [cytosol] + Phosphate [cytosol] | several | 3.6.3.34 | HNC47_00567 and HNC47_00563 and HNC47_00565 and HNC47_00564 | -
Enterochelin Esterase (Fe containing) | Fe-enterobactin + 3 H2O → Fe3+ + 3 2,3-dihydroxybenzoylserine + 3 H+ | cytosol | - | HNC47_00559 | -
Fe-enterobactin reduction (Fe(III)-unloading) | 2 Fe-enterobactin + Flavin adenine dinucleotide reduced → 2 H+ + 2 Fe2+ + 2 Enterochelin + Flavin adenine dinucleotide oxidized | cytosol | - | - | -
Enterochelin Esterase | 3 H2O + Enterochelin → 3 2,3-dihydroxybenzoylserine + 3 H+ | cytosol | 3.1.1 | HNC47_00559 | -
Enterobactin hydrolase | Enterochelin + H2O → 2-3-dihydroxybenzoylserine trimer | cytosol | - | HNC47_00559 | -
Fe-enterobactin reduction (Fe(III)-unloading) | 2 Fe-enterobactin + Reduced FMN → 2 H+ + 2 Fe2+ + 2 Enterochelin + FMN | cytosol | - | - | -
Fe-enterobactin reduction (Fe(III)-unloading) | 2 Fe-enterobactin + Reduced riboflavin → 2 H+ + 2 Fe2+ + 2 Enterochelin + Riboflavin | cytosol | - | - | -
Enterochelin transport (secretion periplasm) | H+ [periplasm] + Enterochelin [periplasm] → Enterochelin [extracellular space] + H+ [cytosol] | several | - | HNC47_02939 | -
Enterobactin Fe(III) binding (spontaneous) | Enterochelin + Fe3+ → Fe-enterobactin | extracellular space | - | none (spontaneous) | -
Ferroxamine transport via ABC system (periplasm) | ATP [cytosol] + H2O [cytosol] + Ferroxamine [periplasm] → Ferroxamine [cytosol] + ADP [cytosol] + H+ [cytosol] + Phosphate [cytosol] | several | - | HNC47_00158 and HNC47_00156 and HNC47_00157 | -
Ferroxamine reductase | 2 Ferroxamine + Flavin adenine dinucleotide reduced → 2 Ferroxamine minus Fe(3) + 2 H+ + 2 Fe2+ + Flavin adenine dinucleotide oxidized | cytosol | - | HNC47_04382 | -
Ferroxamine (minus Fe3) secretion (to periplasm) | H+ [periplasm] + Ferroxamine minus Fe(3) [cytosol] → Ferroxamine minus Fe(3) [periplasm] + H+ [cytosol] | several | - | - | -
Ferroxamine (minus Fe3) secretion (to extracellular) | H+ [periplasm] + Ferroxamine minus Fe(3) [periplasm] → Ferroxamine minus Fe(3) [extracellular space] + H+ [cytosol] | several | - | - | -
Ferroxamine Fe3-loading reaction (spontaneous) | Fe3+ + Ferroxamine minus Fe(3) → Ferroxamine | extracellular space | - | none (spontaneous) | -
Ferroxamine reductase | Reduced FMN + 2 Ferroxamine → 2 H+ + 2 Ferroxamine minus Fe(3) + 2 Fe2+ + FMN | cytosol | - | HNC47_04382 | -
Ferroxamine reductase | Reduced riboflavin + 2 Ferroxamine → 2 H+ + 2 Fe2+ + 2 Ferroxamine minus Fe(3) + Riboflavin | cytosol | - | HNC47_04382 | -
Hydrogen sulfide oxidation | 2 O2 + Hydrogen sulfide → 2 H+ + Sulfate | cytosol | - | - | -
Mercury (Hg+2) ABC transporter (periplasm) | ATP [cytosol] + Hg2+ [cytosol] + H2O [cytosol] → H+ [cytosol] + ADP [cytosol] + Hg2+ [periplasm] + Phosphate [cytosol] | several | - | HNC47_03376 | -
Mercury (Hg+2) transport out via proton antiport (periplasm) | H+ [periplasm] + Hg2+ [cytosol] → Hg2+ [periplasm] + H+ [cytosol] | several | - | HNC47_03891 | -
Magnesium (Mg+2) transport in/out via proton antiport (periplasm) | 2 H+ [cytosol] + Magnesium [periplasm] ⇌ 2 H+ [periplasm] + Magnesium [cytosol] | several | - | - | -
Magnesium (+2) transport in via diffusion | Magnesium [periplasm] → Magnesium [cytosol] | several | - | HNC47_03771 | -
Magnesium (Mg+2) ABC transporter (ubtake, periplasm) | Magnesium [periplasm] + ATP [cytosol] + H2O [cytosol] → H+ [cytosol] + Magnesium [cytosol] + ADP [cytosol] + Phosphate [cytosol] | several | 3.6.3.2 | HNC47_04241 | -
Molybdate transport via ABC system (periplasm) | ATP [cytosol] + Molybdate [periplasm] + H2O [cytosol] → H+ [cytosol] + ADP [cytosol] + Molybdate [cytosol] + Phosphate [cytosol] | several | 3.6.3.29 | (HNC47_02351 and HNC47_02353 and HNC47_02352 and HNC47_03894) or (HNC47_02351 and HNC47_02354 and HNC47_02353 and HNC47_02352) | -
Nitrious oxide transport (diffusion) | Nitrous oxide [periplasm] ⇌ Nitrous oxide [cytosol] | several | - | none (spontaneous) | -
Sodium proton antiporter (H:NA is 1.5) (periplasm) | 3 H+ [periplasm] + 2 Sodium [cytosol] → 2 Sodium [periplasm] + 3 H+ [cytosol] | several | - | HNC47_01166 | -
Sodium proton antiporter (H:NA is 2) (periplasm) | 2 H+ [periplasm] + Sodium [cytosol] → Sodium [periplasm] + 2 H+ [cytosol] | several | - | HNC47_00020 | -
Sodium transport out via proton antiport (cytoplasm to periplasm) | H+ [periplasm] + Sodium [cytosol] → Sodium [periplasm] + H+ [cytosol] | several | - | HNC47_00814 or HNC47_01205 | -
Ammonia reversible transport (periplasm) | Ammonium [periplasm] ⇌ Ammonium [cytosol] | several | - | HNC47_00425 (can also be spontaneous) | -
NO transport (diffusion) | Nitric oxide [periplasm] ⇌ Nitric oxide [cytosol] | several | - | none (spontaneous) | -
O2 transport via diffusion (periplasm) | O2 [periplasm] ⇌ O2 [cytosol] | several | - | none (spontaneous) | -
Phosphate reversible transport via symport (periplasm) | H+ [periplasm] + Phosphate [periplasm] ⇌ Phosphate [cytosol] + H+ [cytosol] | several | - | HNC47_02896 or HNC47_03400 | -
Phosphate transport via ABC system (uptake, periplasm) | ATP [cytosol] + H2O [cytosol] + Phosphate [periplasm] → H+ [cytosol] + ADP [cytosol] + 2 Phosphate [cytosol] | several | 3.6.3.27 | HNC47_03675 and HNC47_03674 and HNC47_03676 and HNC47_03677 | -
Selenate transport via proton symport (periplasm) | Selenate [periplasm] + 2 H+ [periplasm] → Selenate [cytosol] + 2 H+ [cytosol] | several | - | HNC47_02351 and HNC47_02354 and HNC47_02353 and HNC47_02352 | -
Selenate reductase | Selenate + Menaquinol 8 → H2O + Menaquinone 8 + Selenite | cytosol | - | HNC47_01568 and HNC47_01569 and HNC47_00898 and HNC47_01571 | -
Selenate glutathione reductase | 2 H+ + 4 Reduced glutathione + Selenite → 3 H2O + Oxidized glutathione + Selenodiglutathione | cytosol | - | - | -
Selenate glutathione reductase II | H+ + Nicotinamide adenine dinucleotide phosphate - reduced + Selenodiglutathione → Nicotinamide adenine dinucleotide phosphate + Glutathiolselenolate + Reduced glutathione | cytosol | - | - | -
Selenate glutathione reductase III | Glutathiolselenolate + Nicotinamide adenine dinucleotide phosphate - reduced → Reduced glutathione + Selenide + Nicotinamide adenine dinucleotide phosphate | cytosol | - | - | -
Arsenate reductase | 2 Reduced glutathione + Arsenate → Oxidized glutathione + Arsenite + H2O | cytosol | 1.20.4.1 | HNC47_03411 and HNC47_01063 | -
Selenite transport via proton symport (periplasm) | Selenite [periplasm] + H+ [periplasm] → Selenite [cytosol] + H+ [cytosol] | several | - | HNC47_02351 and HNC47_02354 and HNC47_02353 and HNC47_02352 | -
SO2 transport via diffusion (periplasm) | Sulfur dioxide [periplasm] ⇌ Sulfur dioxide [cytosol] | several | - | none (spontaneous) | -
Sulfate transport in via proton symport (periplasm to cytoplasm) | Sulfate [periplasm] + H+ [periplasm] → Sulfate [cytosol] + H+ [cytosol] | several | - | HNC47_01189 | -
Sulfate transport via ABC system (periplasm) | ATP [cytosol] + Sulfate [periplasm] + H2O [cytosol] → H+ [cytosol] + ADP [cytosol] + Sulfate [cytosol] + Phosphate [cytosol] | several | 3.6.3.25 | (HNC47_02351 and HNC47_02354 and HNC47_02353 and HNC47_02352) or (HNC47_02351 and HNC47_02353 and HNC47_02352 and HNC47_03894) | -
Thiosulfate transport via ABC system (periplasm) | ATP [cytosol] + Thiosulfate [periplasm] + H2O [cytosol] → H+ [cytosol] + Thiosulfate [cytosol] + ADP [cytosol] + Phosphate [cytosol] | several | 3.6.3.25 | (HNC47_02351 and HNC47_02354 and HNC47_02353 and HNC47_02352) or (HNC47_02351 and HNC47_02353 and HNC47_02352 and HNC47_03894) | -
Salmochelin S4 Fe III transport via ABC system periplasm | Salmochelin-S4-Fe-III [periplasm] + ATP [cytosol] + H2O [cytosol] → Salmochelin-S4-Fe-III [cytosol] + H+ [cytosol] + ADP [cytosol] + Phosphate [cytosol] | several | - | HNC47_00567 and HNC47_00563 and HNC47_00565 and HNC47_00564 | -
Salmochelin S4 Fe III binding spontaneous | Salmochelin-S4 + Fe3+ → Salmochelin-S4-Fe-III | extracellular space | - | none (spontaneous) | -
Salmochelin s2 Fe III sequestration | Salmochelin-S2 + Fe3+ → Salmochelin-S2-Fe-III | extracellular space | - | none (spontaneous) | -
Salmochelin s2 Fe III transport via ABC system periplasm | Salmochelin-S2-Fe-III [periplasm] + ATP [cytosol] + H2O [cytosol] → H+ [cytosol] + Salmochelin-S2-Fe-III [cytosol] + ADP [cytosol] + Phosphate [cytosol] | several | - | HNC47_00567 and HNC47_00563 and HNC47_00565 and HNC47_00564 | -
Enterochelin transport (secretion periplasm) | H+ [periplasm] + Enterochelin [periplasm] → Enterochelin [extracellular space] + H+ [cytosol] | several | - | HNC47_02939 | -
Enterochelin transport (secretion periplasm) | H+ [periplasm] + Enterochelin [periplasm] → Enterochelin [extracellular space] + H+ [cytosol] | several | - | HNC47_03677 | -
Cadmium (Cd+2) ABC transporter (periplasm) | H2O [cytosol] + ATP [cytosol] + Cadmium [cytosol] → H+ [cytosol] + Cadmium [periplasm] + ADP [cytosol] + Phosphate [cytosol] | several | 3.6.3.3, 3.6.3.46 | HNC47_03376 | -
Cadmium (+2) transport in via permease (no H+) | Cadmium [periplasm] → Cadmium [cytosol] | several | - | HNC47_02943 | -
Cadmium (Cd+2) transport out via proton antiport (periplasm) | H+ [periplasm] + Cadmium [cytosol] → H+ [cytosol] + Cadmium [periplasm] | several | - | HNC47_03891 or HNC47_00735 | -
Cobalt (Co+2) ABC transporter (periplasm) | ATP [cytosol] + H2O [cytosol] + Co2+ [cytosol] → H+ [cytosol] + ADP [cytosol] + Phosphate [cytosol] + Co2+ [periplasm] | several | - | HNC47_03376 | -
Cobalt transport in via permease (no H+) | Co2+ [periplasm] → Co2+ [cytosol] | several | - | HNC47_02943 or HNC47_03771 | -
Cobalt (Co+2) transport out via proton antiport (periplasm) | H+ [periplasm] + Co2+ [cytosol] → H+ [cytosol] + Co2+ [periplasm] | several | - | HNC47_00735 or HNC47_03891 | -
Potassium ABC transporter (periplasm) | ATP [cytosol] + Potassium [periplasm] + H2O [cytosol] → H+ [cytosol] + ADP [cytosol] + Potassium [cytosol] + Phosphate [cytosol] | several | 3.6.3.10, 3.6.3.12 | HNC47_00679 and HNC47_00678 and HNC47_00677 | -
Potassium transport out via proton antiport (periplasm) | Potassium [cytosol] + H+ [periplasm] → Potassium [periplasm] + H+ [cytosol] | several | - | HNC47_01205 or HNC47_00814 or HNC47_03255 or HNC47_00052 | -
Potassium transport in via proton symport (periplasm) | Potassium [periplasm] + H+ [periplasm] → Potassium [cytosol] + H+ [cytosol] | several | - | (HNC47_01289 and HNC47_03192 and HNC47_03818) or HNC47_01240 or (HNC47_01289 and HNC47_03192 and HNC47_01363) or HNC47_03697 | -
Manganese (Mn+2) transport out via proton antiport (periplasm) | Mn2+ [cytosol] + H+ [periplasm] → Mn2+ [periplasm] + H+ [cytosol] | several | - | HNC47_03891 or HNC47_00735 | -
Manganese transport in via permease (no H+) | Mn2+ [periplasm] → Mn2+ [cytosol] | several | - | HNC47_02943 | -
Nickle (Ni+2) ABC transporter (periplasm) | ATP [cytosol] + Nickel [cytosol] + H2O [cytosol] → Nickel [periplasm] + H+ [cytosol] + ADP [cytosol] + Phosphate [cytosol] | several | 3.6.3.24 | HNC47_03376 | -
Nickel (+2) transport in via permease (no H+) | Nickel [periplasm] → Nickel [cytosol] | several | - | HNC47_03771 | -
Nickle (Ni+2) transport out via proton antiport (periplasm) | Nickel [cytosol] + H+ [periplasm] → Nickel [periplasm] + H+ [cytosol] | several | - | HNC47_03891 or HNC47_00735 | -
Nickel transport via ABC system (uptake, periplasm) | Nickel [periplasm] + ATP [cytosol] + H2O [cytosol] → Nickel [cytosol] + H+ [cytosol] + ADP [cytosol] + Phosphate [cytosol] | several | 3.6.3.24 | (HNC47_03383 and HNC47_03384 and HNC47_03385 and HNC47_03386 and HNC47_03387) or HNC47_04241 | -
Nitrite transport in via proton symport, reversible (periplasm) | H+ [periplasm] + Nitrite [periplasm] ⇌ Nitrite [cytosol] + H+ [cytosol] | several | - | HNC47_03272 or HNC47_01213 | -
Nitrate transport in via nitrite antiport (periplasm) | Nitrite [cytosol] + Nitrate [periplasm] → Nitrite [periplasm] + Nitrate [cytosol] | several | - | HNC47_01213 or HNC47_01453 | -
Zinc (Zn+2) ABC transporter, efflux (periplasm) | Zinc [cytosol] + ATP [cytosol] + H2O [cytosol] → H+ [cytosol] + ADP [cytosol] + Zinc [periplasm] + Phosphate [cytosol] | several | 3.6.3.5 | HNC47_03376 | -
Zinc transport in via permease (no H+) | Zinc [periplasm] → Zinc [cytosol] | several | - | HNC47_02943 | -
Zinc (Zn+2) transport out via proton antiport (periplasm) | Zinc [cytosol] + H+ [periplasm] → Zinc [periplasm] + H+ [cytosol] | several | - | HNC47_03891 or HNC47_00735 | -
Zinc (Zn+2) transport via ABC system (periplasm) | ATP [cytosol] + Zinc [periplasm] + H2O [cytosol] → Zinc [cytosol] + H+ [cytosol] + ADP [cytosol] + Phosphate [cytosol] | several | 3.6.3.5 | HNC47_01856 and HNC47_01858 and HNC47_01857 | -

Subsystem: Inorganic Ion Transport and Metabolism